Transport, Outer Membrane Porin in an organism or community that the file does not name (part 1 of 2)
Subsystem of SRR9220240.asm1 (Gibbons-Lab/2021_microbiome_course_data), a genome-scale metabolic model of an organism or community that the file does not name. It holds 282 reactions and 11 genes.
The model file names no subsystems; reactions are grouped by the subsystem or pathway that their identifiers have in BiGG, VMH, KEGG or MetaCyc, so a group may be only a fragment of its pathway.

1. (R)-Propane-1,2-diol transport via diffusion (extracellular to periplasm)
   (R)-Propane-1,2-diol [extracellular space] ⇌ (R)-Propane-1,2-diol [periplasm]
   Genes: k141_1087_37 or k141_1331_12 or k141_1497_62 or k141_872_9

2. (S)-Propane-1,2-diol transport via diffusion (extracellular to periplasm)
   (S)-Propane-1,2-diol [extracellular space] ⇌ (S)-Propane-1,2-diol [periplasm]
   Genes: k141_1087_37 or k141_1331_12 or k141_1497_62 or k141_872_9

3. 23cAMP transport via diffusion (extracellular to periplasm)
   2',3'-Cyclic AMP [extracellular space] ⇌ 2',3'-Cyclic AMP [periplasm]
   Genes: k141_1087_37 or k141_1331_12 or k141_1497_62 or k141_872_9

4. 23cCMP transport via diffusion (extracellular to periplasm)
   2',3'-Cyclic CMP [extracellular space] ⇌ 2',3'-Cyclic CMP [periplasm]
   Genes: k141_1087_37 or k141_1331_12 or k141_1497_62 or k141_872_9

5. 23cGMP transport via diffusion (extracellular to periplasm)
   2',3'-Cyclic GMP [extracellular space] ⇌ 2',3'-Cyclic GMP [periplasm]
   Genes: k141_1087_37 or k141_1331_12 or k141_1497_62 or k141_872_9

6. 23cUMP transport via diffusion (extracellular to periplasm)
   2',3'-Cyclic UMP [extracellular space] ⇌ 2',3'-Cyclic UMP [periplasm]
   Genes: k141_1087_37 or k141_1331_12 or k141_1497_62 or k141_872_9

7. 2,3-diaminopropionate transport via diffusion
   2,3-diaminopropionate [extracellular space] ⇌ 2,3-diaminopropionate [periplasm]
   Genes: k141_1087_37 or k141_1331_12 or k141_1497_62 or k141_872_9

8. Meso-2,6-Diaminoheptanedioate transport via diffusion (extracellular to periplasm)
   Meso-2,6-Diaminoheptanedioate [extracellular space] ⇌ Meso-2,6-Diaminoheptanedioate [periplasm]
   Genes: k141_1087_37 or k141_1331_12 or k141_1497_62 or k141_872_9

9. D Glycerate 2 phosphate transport via diffusion extracellular to periplasm
   D-Glycerate 2-phosphate [extracellular space] ⇌ D-Glycerate 2-phosphate [periplasm]
   Genes: k141_1087_37 or k141_1331_12 or k141_1497_62 or k141_872_9

10. Dihydroxyphenylacetaldehyde transport via diffusion (extracellular to periplasm)
   3,4-Dihydroxyphenylacetaldehyde [extracellular space] ⇌ 3,4-Dihydroxyphenylacetaldehyde [periplasm]
   Genes: k141_1087_37 or k141_1331_12 or k141_1497_62 or k141_872_9

11. 3AMP transport via diffusion (extracellular to periplasm)
   3 AMP [extracellular space] ⇌ 3 AMP [periplasm]
   Genes: k141_1087_37 or k141_1331_12 or k141_1497_62 or k141_872_9

12. 3CMP transport via diffusion (extracellular to periplasm)
   3 CMP [extracellular space] ⇌ 3 CMP [periplasm]
   Genes: k141_1087_37 or k141_1331_12 or k141_1497_62 or k141_872_9

13. 3GMP transport via diffusion (extracellular to periplasm)
   Guanosine 3 phosphate [extracellular space] ⇌ Guanosine 3 phosphate [periplasm]
   Genes: k141_1087_37 or k141_1331_12 or k141_1497_62 or k141_872_9

14. LalaDgluMdap (tripeptide) transport via diffusion (extracellular to periplasm)
   L-alanine-D-glutamate-meso-2,6-diaminoheptanedioate [extracellular space] ⇌ L-alanine-D-glutamate-meso-2,6-diaminoheptanedioate [periplasm]
   Genes: k141_1087_37 or k141_1331_12 or k141_1497_62 or k141_872_9

15. 3 Phospho D glycerate transport via diffusion extracellular to periplasm
   3-Phospho-D-glycerate [extracellular space] ⇌ 3-Phospho-D-glycerate [periplasm]
   Genes: k141_1087_37 or k141_1331_12 or k141_1497_62 or k141_872_9

16. 3UMP transport via diffusion (extracellular to periplasm)
   3 UMP [extracellular space] ⇌ 3 UMP [periplasm]
   Genes: k141_1087_37 or k141_1331_12 or k141_1497_62 or k141_872_9

17. 3 hydroxyphenylacetic acid transport via diffusion extracellular to periplasm
   3 Hydroxyphenylacetic acid C8H8O3 [extracellular space] ⇌ 3 Hydroxyphenylacetic acid C8H8O3 [periplasm]
   Genes: k141_1087_37 or k141_1331_12 or k141_1497_62 or k141_872_9

18. 4-hydroxyphenylacetaldehyde transport via diffusion (extracellular to periplasm)
   4-Hydroxyphenylacetaldehyde [extracellular space] ⇌ 4-Hydroxyphenylacetaldehyde [periplasm]
   Genes: k141_1087_37 or k141_1331_12 or k141_1497_62 or k141_872_9

19. LalaDgluMdapDala (pentapeptide) transport via diffusion (extracellular to periplasm)
   L-alanine-D-glutamate-meso-2,6-diaminoheptanedioate-D-alanine [extracellular space] ⇌ L-alanine-D-glutamate-meso-2,6-diaminoheptanedioate-D-alanine [periplasm]
   Genes: k141_1087_37 or k141_1331_12 or k141_1497_62 or k141_872_9

20. 4 hydroxyphenylacetate transport via diffusion extracellular to periplasm
   4 Hydroxyphenylacetic acid C8H8O3 [extracellular space] ⇌ 4 Hydroxyphenylacetic acid C8H8O3 [periplasm]
   Genes: k141_1087_37 or k141_1331_12 or k141_1497_62 or k141_872_9

21. 5-Dehydro-D-gluconate transport via diffusion (extracellular to periplasm)
   5-Dehydro-D-gluconate [extracellular space] ⇌ 5-Dehydro-D-gluconate [periplasm]
   Genes: k141_1087_37 or k141_1331_12 or k141_1497_62 or k141_872_9

22. 5-Methylthio-D-ribose transport via proton diffusion (extracellular to periplasm)
   5-Methylthio-D-ribose [extracellular space] ⇌ 5-Methylthio-D-ribose [periplasm]
   Genes: k141_1087_37 or k141_1331_12 or k141_1497_62 or k141_872_9

23. 4-aminobutyrate transport via diffusion (extracellular to periplasm)
   4-Aminobutanoate [extracellular space] ⇌ 4-Aminobutanoate [periplasm]
   Genes: k141_1087_37 or k141_1331_12 or k141_1497_62 or k141_872_9

24. Acetoacetate transport via diffusion (extracellular to periplasm)
   Acetoacetate [extracellular space] ⇌ Acetoacetate [periplasm]
   Genes: k141_1087_37 or k141_1331_12 or k141_1497_62 or k141_872_9

25. Acetaldehyde transport via diffusion (extracellular to periplasm)
   Acetaldehyde [extracellular space] ⇌ Acetaldehyde [periplasm]
   Genes: k141_1087_37 or k141_1331_12 or k141_1497_62 or k141_872_9

26. N-acetyl-D-galactosamine 1-phosphate transport via diffusion (extracellular to periplasm)
   N-Acetyl-D-galactosamine 1-phosphate [extracellular space] ⇌ N-Acetyl-D-galactosamine 1-phosphate [periplasm]
   Genes: k141_1087_37 or k141_1331_12 or k141_1497_62 or k141_872_9

27. N-acetyl-D-galactosamine transport via diffusion (extracellular to periplasm)
   N-Acetyl-D-galactosamine [extracellular space] ⇌ N-Acetyl-D-galactosamine [periplasm]
   Genes: k141_1087_37 or k141_1331_12 or k141_1497_62 or k141_872_9

28. N-acetyl-D-glucosamine 1-phosphate transport via diffusion (extracellular to periplasm)
   N-Acetyl-D-glucosamine 1-phosphate [extracellular space] ⇌ N-Acetyl-D-glucosamine 1-phosphate [periplasm]
   Genes: k141_1087_37 or k141_1331_12 or k141_1497_62 or k141_872_9

29. N-Acetyl-D-glucosamine transport via diffusion (extracellular to periplasm)
   N-Acetyl-D-glucosamine [extracellular space] ⇌ N-Acetyl-D-glucosamine [periplasm]
   Genes: k141_1087_37 or k141_1331_12 or k141_1497_62 or k141_872_9

30. N-acetyl-D-mannosamine transport via diffusion (extracellular to periplasm)
   N-Acetyl-D-mannosamine [extracellular space] ⇌ N-Acetyl-D-mannosamine [periplasm]
   Genes: k141_1087_37 or k141_1331_12 or k141_1497_62 or k141_872_9

31. N-acetylmuramate transport via diffusion (extracellular to periplasm)
   N-Acetylmuramate [extracellular space] → N-Acetylmuramate [periplasm]
   Genes: k141_1087_37 or k141_1331_12 or k141_1497_62 or k141_872_9

32. Cisaconitat transport via diffusion extracellular to periplasm
   Cis-Aconitate [extracellular space] ⇌ Cis-Aconitate [periplasm]
   Genes: k141_1087_37 or k141_1331_12 or k141_1497_62 or k141_872_9

33. O-Acetyl-L-serine transport via diffusion (extracellular to periplasm)
   O-Acetyl-L-serine [extracellular space] ⇌ O-Acetyl-L-serine [periplasm]
   Genes: k141_1087_37 or k141_1331_12 or k141_1497_62 or k141_872_9

34. Acetate transport via diffusion (extracellular to periplasm)
   Acetate [extracellular space] ⇌ Acetate [periplasm]
   Genes: k141_1087_37 or k141_1331_12 or k141_1497_62 or k141_872_9

35. Adenine transport via diffusion (extracellular to periplasm)
   Adenine [extracellular space] ⇌ Adenine [periplasm]
   Genes: k141_1087_37 or k141_1331_12 or k141_1497_62 or k141_872_9

36. AEP transport via diffusion extracellular to periplasm
   2-Aminoethylphosphonate [extracellular space] ⇌ 2-Aminoethylphosphonate [periplasm]
   Genes: k141_1087_37 or k141_1331_12 or k141_1497_62 or k141_872_9

37. Agmatine transport via diffusion (extracellular to periplasm)
   Agmatine [extracellular space] ⇌ Agmatine [periplasm]
   Genes: k141_1087_37 or k141_1331_12 or k141_1497_62 or k141_872_9

38. Aminoimidazole riboside transport via diffusion extracellular to periplasm
   Aminoimidazole-riboside [extracellular space] ⇌ Aminoimidazole-riboside [periplasm]
   Genes: k141_1087_37 or k141_1331_12 or k141_1497_62 or k141_872_9

39. Alpha-ketoglutarate transport via diffusion (extracellular to periplasm)
   2-Oxoglutarate [extracellular space] ⇌ 2-Oxoglutarate [periplasm]
   Genes: k141_1087_37 or k141_1331_12 or k141_1497_62 or k141_872_9

40. D-alanyl-D-alanine (DalaDala) transport via diffusion (extracellular to periplasm)
   D-Alanyl-D-alanine [extracellular space] ⇌ D-Alanyl-D-alanine [periplasm]
   Genes: k141_1087_37 or k141_1331_12 or k141_1497_62 or k141_872_9

41. L-alanine transport via diffusion (extracellular to periplasm)
   L-Alanine [extracellular space] ⇌ L-Alanine [periplasm]
   Genes: k141_1087_37 or k141_1331_12 or k141_1497_62 or k141_872_9

42. Allantoin transport via diffusion (extracellular to periplasm)
   Allantoin [extracellular space] ⇌ Allantoin [periplasm]
   Genes: k141_1087_37 or k141_1331_12 or k141_1497_62 or k141_872_9

43. Allose transport via diffusion (extracellular to periplasm)
   D-Allose [extracellular space] ⇌ D-Allose [periplasm]
   Genes: k141_1087_37 or k141_1331_12 or k141_1497_62 or k141_872_9

44. AMP transport via diffusion (extracellular to periplasm)
   AMP [extracellular space] ⇌ AMP [periplasm]
   Genes: k141_1087_37 or k141_1331_12 or k141_1497_62 or k141_872_9

45. GlcNAc-anhMurNAc transport via diffusion (extracellular to periplasm)
   N-Acetyl-D-glucosamine(anhydrous)N-Acetylmuramic acid [extracellular space] ⇌ N-Acetyl-D-glucosamine(anhydrous)N-Acetylmuramic acid [periplasm]
   Genes: k141_1087_37 or k141_1331_12 or k141_1497_62 or k141_872_9

46. Arbutin transport via diffusion (extracellular to periplasm)
   Arbutin [extracellular space] → Arbutin [periplasm]
   Genes: k141_1087_37 or k141_1331_12 or k141_1497_62 or k141_872_9

47. L-arabinose transport via diffusion (extracellular to periplasm)
   L-Arabinose [extracellular space] ⇌ L-Arabinose [periplasm]
   Genes: k141_1087_37 or k141_1331_12 or k141_1497_62 or k141_872_9

48. L-arginine transport via diffusion (extracellular to periplasm)
   L-Arginine [extracellular space] ⇌ L-Arginine [periplasm]
   Genes: k141_1087_37 or k141_1331_12 or k141_1497_62 or k141_872_9

49. L-ascorbate transport via diffusion (extracellular to periplasm)
   L-Ascorbate [extracellular space] ⇌ L-Ascorbate [periplasm]
   Genes: k141_1087_37 or k141_1331_12 or k141_1497_62 or k141_872_9

50. L-asparagine transport via diffusion (extracellular to periplasm)
   L-Asparagine [extracellular space] ⇌ L-Asparagine [periplasm]
   Genes: k141_1087_37 or k141_1331_12 or k141_1497_62 or k141_872_9

51. Arsenite transport via diffusion (extracellular to periplasm)
   Arsenite [extracellular space] ⇌ Arsenite [periplasm]
   Genes: k141_1087_37 or k141_1331_12 or k141_1497_62 or k141_872_9

52. L-aspartate transport via diffusion (extracellular to periplasm)
   L-Aspartate [extracellular space] ⇌ L-Aspartate [periplasm]
   Genes: k141_1087_37 or k141_1331_12 or k141_1497_62 or k141_872_9

53. Beta-alanine transport via diffusion (extracellular to periplasm)
   Beta-Alanine [extracellular space] ⇌ Beta-Alanine [periplasm]
   Genes: k141_1087_37 or k141_1331_12 or k141_1497_62 or k141_872_9

54. Butanesulfonate transport via diffusion (extracellular to periplasm)
   Butanesulfonate [extracellular space] ⇌ Butanesulfonate [periplasm]
   Genes: k141_1087_37 or k141_1331_12 or k141_1497_62 or k141_872_9

55. Butyrate transport via diffusion (extracellular to periplasm)
   Butyrate (n-C4:0) [extracellular space] ⇌ Butyrate (n-C4:0) [periplasm]
   Genes: k141_1087_37 or k141_1331_12 or k141_1497_62 or k141_872_9

56. Calcium (Ca+2) transport via diffusion (extracellular to periplasm), EC 3.6.3.8
   Calcium [extracellular space] ⇌ Calcium [periplasm]
   Genes: k141_1087_37 or k141_1331_12 or k141_1497_62 or k141_872_9

57. Cadmium (Cd+2) transport via diffusion (extracellular to periplasm)
   Cadmium [extracellular space] ⇌ Cadmium [periplasm]
   Genes: k141_1087_37 or k141_1331_12 or k141_1497_62 or k141_872_9

58. L-Cysteinylglycine transport via diffusion (extracellular to periplasm)
   Cys Gly [extracellular space] ⇌ Cys Gly [periplasm]
   Genes: k141_1087_37 or k141_1331_12 or k141_1497_62 or k141_872_9

59. Choline transport via diffusion (extracellular to periplasm)
   Choline [extracellular space] ⇌ Choline [periplasm]
   Genes: k141_1087_37 or k141_1331_12 or k141_1497_62 or k141_872_9

60. Chitobiose transport via diffusion (extracellular to periplasm)
   N,N'-diacetylchitobiose [extracellular space] ⇌ N,N'-diacetylchitobiose [periplasm]
   Genes: k141_1086_61 or k141_1087_37 or k141_1331_12 or k141_1497_62 or k141_872_9

61. Citrate transport via diffusion (extracellular to periplasm)
   Citrate [extracellular space] ⇌ Citrate [periplasm]
   Genes: k141_1087_37 or k141_1331_12 or k141_1497_62 or k141_872_9

62. Cellobiose transport transport via diffusion extracellular to periplasm
   Cellobiose [extracellular space] ⇌ Cellobiose [periplasm]
   Genes: k141_1087_37 or k141_1331_12 or k141_1497_62 or k141_872_9

63. Chloride (Cl-1) transport via diffusion (extracellular to periplasm)
   Chloride [extracellular space] ⇌ Chloride [periplasm]
   Genes: k141_1087_37 or k141_1331_12 or k141_1497_62 or k141_872_9

64. CMP transport via diffusion (extracellular to periplasm)
   CMP [extracellular space] ⇌ CMP [periplasm]
   Genes: k141_1087_37 or k141_1331_12 or k141_1497_62 or k141_872_9

65. Chloramphenicol transport via diffusion (extracellular to periplasm)
   Chloramphenicol [extracellular space] ⇌ Chloramphenicol [periplasm]
   Genes: k141_1087_37 or k141_1331_12 or k141_1497_62 or k141_872_9

66. CO2 transport via diffusion (extracellular to periplasm)
   CO2 [extracellular space] ⇌ CO2 [periplasm]
   Genes: k141_1087_37 or k141_1331_12 or k141_1497_62 or k141_872_9 (can also be spontaneous)

67. Cobalt (Co+2) transport via diffusion (extracellular to periplasm)
   Co2+ [extracellular space] ⇌ Co2+ [periplasm]
   Genes: k141_1087_37 or k141_1331_12 or k141_1497_62 or k141_872_9

68. L-carnitine transport via diffusion (extracellular to periplasm)
   L-Carnitine [extracellular space] ⇌ L-Carnitine [periplasm]
   Genes: k141_1087_37 or k141_1331_12 or k141_1497_62 or k141_872_9

69. Cytosine transport via diffusion (extracellular to periplasm)
   Cytosine [extracellular space] ⇌ Cytosine [periplasm]
   Genes: k141_1087_37 or k141_1331_12 or k141_1497_62 or k141_872_9

70. Copper (Cu+2) transport via diffusion (extracellular to periplasm)
   Copper [extracellular space] ⇌ Copper [periplasm]
   Genes: k141_1087_37 or k141_1331_12 or k141_1497_62 or k141_872_9

71. Copper (Cu+1) transport via diffusion (extracellular to periplasm)
   Cu+ [extracellular space] ⇌ Cu+ [periplasm]
   Genes: k141_1087_37 or k141_1331_12 or k141_1497_62 or k141_872_9

72. Cyanide transport via diffusion (extracellular to periplasm)
   Hydrogen cyanide [extracellular space] ⇌ Hydrogen cyanide [periplasm]
   Genes: k141_1087_37 or k141_1331_12 or k141_1497_62 or k141_872_9

73. Cyanate transport via diffusion (extracellular to periplasm)
   Cyanate [extracellular space] ⇌ Cyanate [periplasm]
   Genes: k141_1087_37 or k141_1331_12 or k141_1497_62 or k141_872_9

74. D-cysteine transport via diffusion (extracellular to periplasm)
   D-Cysteine [extracellular space] ⇌ D-Cysteine [periplasm]
   Genes: k141_1087_37 or k141_1331_12 or k141_1497_62 or k141_872_9

75. L-cysteine transport via diffusion (extracellular to periplasm)
   L-Cysteine [extracellular space] ⇌ L-Cysteine [periplasm]
   Genes: k141_1087_37 or k141_1331_12 or k141_1497_62 or k141_872_9

76. Cytidine transport via diffusion (extracellular to periplasm)
   Cytidine [extracellular space] ⇌ Cytidine [periplasm]
   Genes: k141_1087_37 or k141_1331_12 or k141_1497_62 or k141_872_9

77. D-Alanine transport via diffusion (extracellular to periplasm)
   D-Alanine [extracellular space] ⇌ D-Alanine [periplasm]
   Genes: k141_1087_37 or k141_1331_12 or k141_1497_62 or k141_872_9

78. DAMP transport via diffusion (extracellular to periplasm)
   DAMP [extracellular space] ⇌ DAMP [periplasm]
   Genes: k141_1087_37 or k141_1331_12 or k141_1497_62 or k141_872_9

79. 1,5-Diaminopentane transport via diffusion (extracellular to periplasm)
   1,5-Diaminopentane [extracellular space] ⇌ 1,5-Diaminopentane [periplasm]
   Genes: k141_1087_37 or k141_1331_12 or k141_1497_62 or k141_872_9

80. D-arabinose transport via diffusion (extracellular to periplasm)
   D Arabinose [extracellular space] ⇌ D Arabinose [periplasm]
   Genes: k141_1087_37 or k141_1331_12 or k141_1497_62 or k141_872_9

81. Decanoate transport via diffusion (extracellular to periplasm)
   Decanoate (n-C10:0) [extracellular space] ⇌ Decanoate (n-C10:0) [periplasm]
   Genes: k141_1087_37 or k141_1331_12 or k141_1497_62 or k141_872_9

82. DCMP transport via diffusion (extracellular to periplasm)
   DCMP [extracellular space] ⇌ DCMP [periplasm]
   Genes: k141_1087_37 or k141_1331_12 or k141_1497_62 or k141_872_9

83. 2-dehydro-3-deoxy-D-gluconate transport via diffusion (extracellular to periplasm)
   2-Dehydro-3-deoxy-D-gluconate [extracellular space] ⇌ 2-Dehydro-3-deoxy-D-gluconate [periplasm]
   Genes: k141_1087_37 or k141_1331_12 or k141_1497_62 or k141_872_9

84. DGMP transport via diffusion (extracellular to periplasm)
   DGMP [extracellular space] ⇌ DGMP [periplasm]
   Genes: k141_1087_37 or k141_1331_12 or k141_1497_62 or k141_872_9

85. Deoxyguanosine transport via diffusion (extracellular to periplasm)
   Deoxyguanosine [extracellular space] ⇌ Deoxyguanosine [periplasm]
   Genes: k141_1087_37 or k141_1331_12 or k141_1497_62 or k141_872_9

86. Dihydroxyacetone transport via diffusion (extracellular to periplasm)
   Dihydroxyacetone [extracellular space] ⇌ Dihydroxyacetone [periplasm]
   Genes: k141_1087_37 or k141_1331_12 or k141_1497_62 or k141_872_9

87. DIMP transport via diffusion (extracellular to periplasm)
   DIMP C10H12N4O7P [extracellular space] ⇌ DIMP C10H12N4O7P [periplasm]
   Genes: k141_1087_37 or k141_1331_12 or k141_1497_62 or k141_872_9

88. Deoxyinosine transport via diffusion (extracellular to periplasm)
   Deoxyinosine [extracellular space] ⇌ Deoxyinosine [periplasm]
   Genes: k141_1087_37 or k141_1331_12 or k141_1497_62 or k141_872_9

89. Dimethyl sulfoxide transport via diffusion (extracellular to periplasm)
   Dimethyl sulfoxide [extracellular space] ⇌ Dimethyl sulfoxide [periplasm]
   Genes: k141_1087_37 or k141_1331_12 or k141_1497_62 or k141_872_9

90. Dimethyl sulfide transport via diffusion (extracellular to periplasm)
   Dimethyl sulfide [extracellular space] ⇌ Dimethyl sulfide [periplasm]
   Genes: k141_1087_37 or k141_1331_12 or k141_1497_62 or k141_872_9

91. Dopamine transport via diffusion (extracellular to periplasm)
   Dopamine [extracellular space] ⇌ Dopamine [periplasm]
   Genes: k141_1087_37 or k141_1331_12 or k141_1497_62 or k141_872_9

92. Doxorubicin transport via diffusion (extracellular to periplasm)
   Doxorubicin [extracellular space] ⇌ Doxorubicin [periplasm]
   Genes: k141_1087_37 or k141_1331_12 or k141_1497_62 or k141_872_9

93. Deoxyribose transport via diffusion extracellular to periplasm
   Deoxyribose [extracellular space] ⇌ Deoxyribose [periplasm]
   Genes: k141_1087_37 or k141_1331_12 or k141_1497_62 or k141_872_9

94. D-serine transport via diffusion (extracellular to periplasm)
   D-Serine [extracellular space] ⇌ D-Serine [periplasm]
   Genes: k141_1087_37 or k141_1331_12 or k141_1497_62 or k141_872_9

95. DTMP transport via diffusion (extracellular to periplasm)
   DTMP [extracellular space] ⇌ DTMP [periplasm]
   Genes: k141_1087_37 or k141_1331_12 or k141_1497_62 or k141_872_9

96. DUMP transport via diffusion (extracellular to periplasm)
   DUMP [extracellular space] ⇌ DUMP [periplasm]
   Genes: k141_1087_37 or k141_1331_12 or k141_1497_62 or k141_872_9

97. D-lactate transport via diffusion (extracellular to periplasm)
   D-Lactate [extracellular space] ⇌ D-Lactate [periplasm]
   Genes: k141_1087_37 or k141_1331_12 or k141_1497_62 or k141_872_9

98. Ethanolamine transport via diffusion (extracellular)
   Ethanolamine [extracellular space] ⇌ Ethanolamine [periplasm]
   Genes: k141_1087_37 or k141_1331_12 or k141_1497_62 or k141_872_9

99. Ethanesulfonate transport via diffusion (extracellular to periplasm)
   Ethanesulfonate [extracellular space] ⇌ Ethanesulfonate [periplasm]
   Genes: k141_1087_37 or k141_1331_12 or k141_1497_62 or k141_872_9

100. Ethanol transport via diffusion (extracellular to periplasm)
   Ethanol [extracellular space] ⇌ Ethanol [periplasm]
   Genes: k141_1087_37 or k141_1331_12 or k141_1497_62 or k141_872_9

101. Fructose 6-phosphate transport via diffusion (extracellular to periplasm)
   D-Fructose 6-phosphate [extracellular space] ⇌ D-Fructose 6-phosphate [periplasm]
   Genes: k141_1087_37 or k141_1331_12 or k141_1497_62 or k141_872_9

102. Formaldehyde transport via diffusion (extracellular to periplasm)
   Formaldehyde [extracellular space] ⇌ Formaldehyde [periplasm]
   Genes: k141_1087_37 or k141_1331_12 or k141_1497_62 or k141_872_9

103. Iron (II) transport via diffusion (extracellular to periplasm)
   Fe2+ [extracellular space] ⇌ Fe2+ [periplasm]
   Genes: k141_1087_37 or k141_1331_12 or k141_1497_62 or k141_872_9 or k141_929_130

104. Iron (III) transport via diffusion (extracellular to periplasm)
   Iron (Fe3+) [extracellular space] ⇌ Iron (Fe3+) [periplasm]
   Genes: k141_1087_37 or k141_1331_12 or k141_1497_62 or k141_872_9

105. Formamide transport via diffusion extracellular to periplasm
   Formamide [extracellular space] ⇌ Formamide [periplasm]
   Genes: k141_1087_37 or k141_1331_12 or k141_1497_62 or k141_872_9

106. Formate transport via diffusion (extracellular to periplasm)
   Formate [extracellular space] ⇌ Formate [periplasm]
   Genes: k141_1087_37 or k141_1331_12 or k141_1497_62 or k141_872_9

107. D-fructuronate transport via diffusion (extracellular)
   D-Fructuronate [extracellular space] ⇌ D-Fructuronate [periplasm]
   Genes: k141_1087_37 or k141_1331_12 or k141_1497_62 or k141_872_9

108. D-fructose transport via diffusion (extracellular to periplasm)
   D-Fructose [extracellular space] ⇌ D-Fructose [periplasm]
   Genes: k141_1087_37 or k141_1331_12 or k141_1497_62 or k141_872_9

109. L-fucose transport via diffusion (extracellular to periplasm)
   L-Fucose [extracellular space] ⇌ L-Fucose [periplasm]
   Genes: k141_1087_37 or k141_1331_12 or k141_1497_62 or k141_872_9

110. Fumarate transport via diffusion (extracellular to periplasm)
   Fumarate [extracellular space] ⇌ Fumarate [periplasm]
   Genes: k141_1087_37 or k141_1331_12 or k141_1497_62 or k141_872_9

111. Fusidic acid transport via diffusion (extracellular to periplasm)
   Fusidic acid [extracellular space] ⇌ Fusidic acid [periplasm]
   Genes: k141_1087_37 or k141_1331_12 or k141_1497_62 or k141_872_9

112. D-glucose 1-phosphate transport via diffusion
   D-Glucose 1-phosphate [extracellular space] ⇌ D-Glucose 1-phosphate [periplasm]
   Genes: k141_1087_37 or k141_1331_12 or k141_1497_62 or k141_872_9

113. Glycero-3-phosphocholine transport via diffusion (extracellular to periplasm)
   Sn-Glycero-3-phosphocholine [extracellular space] ⇌ Sn-Glycero-3-phosphocholine [periplasm]
   Genes: k141_1087_37 or k141_1331_12 or k141_1497_62 or k141_872_9

114. Glycero-3-phosphoethanolamine transport via diffusion (extracellular to periplasm)
   Sn-Glycero-3-phosphoethanolamine [extracellular space] ⇌ Sn-Glycero-3-phosphoethanolamine [periplasm]
   Genes: k141_1087_37 or k141_1331_12 or k141_1497_62 or k141_872_9

115. Glycerophoglycerol transport via diffusion (extracellular to periplasm)
   Glycerophosphoglycerol [extracellular space] ⇌ Glycerophosphoglycerol [periplasm]
   Genes: k141_1087_37 or k141_1331_12 or k141_1497_62 or k141_872_9

116. Glycero-3-phospho-1-inositol transport via diffusion (extracellular to periplasm)
   Sn-Glycero-3-phospho-1-inositol [extracellular space] ⇌ Sn-Glycero-3-phospho-1-inositol [periplasm]
   Genes: k141_1087_37 or k141_1331_12 or k141_1497_62 or k141_872_9

117. Glycerophosphserine transport via diffusion (extracellular to periplasm)
   Glycerophosphoserine [extracellular space] ⇌ Glycerophosphoserine [periplasm]
   Genes: k141_1087_37 or k141_1331_12 or k141_1497_62 or k141_872_9

118. Glucose 6-phosphate transport via diffusion (extracellular to periplasm)
   D-Glucose 6-phosphate [extracellular space] ⇌ D-Glucose 6-phosphate [periplasm]
   Genes: k141_1087_37 or k141_1331_12 or k141_1497_62 or k141_872_9

119. D-galactose 1-phosphate transport via diffusion (extracellular to periplasm)
   Alpha-D-Galactose 1-phosphate [extracellular space] ⇌ Alpha-D-Galactose 1-phosphate [periplasm]
   Genes: k141_1087_37 or k141_1331_12 or k141_1497_62 or k141_872_9

120. D Galactosamine transport transport via diffusion extracellular to periplasm
   D Galactosamine C6H13NO5 [extracellular space] ⇌ D Galactosamine C6H13NO5 [periplasm]
   Genes: k141_1087_37 or k141_1331_12 or k141_1497_62 or k141_872_9

121. Beta D-galactose transport via diffusion (extracellular to periplasm)
   Beta D-Galactose [extracellular space] ⇌ Beta D-Galactose [periplasm]
   Genes: k141_1087_37 or k141_1331_12 or k141_1497_62 or k141_872_9

122. L-galactonate transport via diffusion (extracellular to periplasm)
   L-Galactonate [extracellular space] ⇌ L-Galactonate [periplasm]
   Genes: k141_1087_37 or k141_1331_12 or k141_1497_62 or k141_872_9

123. D-galactonate transport via diffusion (extracellular to periplasm)
   D-Galactonate [extracellular space] ⇌ D-Galactonate [periplasm]
   Genes: k141_1087_37 or k141_1331_12 or k141_1497_62 or k141_872_9

124. D-galactarte transport via diffusion (extracellular to periplasm)
   D-Galactarate [extracellular space] ⇌ D-Galactarate [periplasm]
   Genes: k141_1087_37 or k141_1331_12 or k141_1497_62 or k141_872_9

125. Galactitol transport via diffusion (extracellular to periplasm)
   Galactitol [extracellular space] ⇌ Galactitol [periplasm]
   Genes: k141_1087_37 or k141_1331_12 or k141_1497_62 or k141_872_9

126. D-galacturonate transport via diffusion (extracellular to periplasm)
   D-Galacturonate [extracellular space] ⇌ D-Galacturonate [periplasm]
   Genes: k141_1087_37 or k141_1331_12 or k141_1497_62 or k141_872_9

127. D-galactose transport via diffusion (extracellular to periplasm)
   D-Galactose [extracellular space] ⇌ D-Galactose [periplasm]
   Genes: k141_1087_37 or k141_1331_12 or k141_1497_62 or k141_872_9

128. D-glucosamine 6-phosphate transport via diffusion (extracellular to periplasm)
   D-Glucosamine 6-phosphate [extracellular space] ⇌ D-Glucosamine 6-phosphate [periplasm]
   Genes: k141_1087_37 or k141_1331_12 or k141_1497_62 or k141_872_9

129. D-glucosamine transport via diffusion (extracellular to periplasm)
   D-Glucosamine [extracellular space] ⇌ D-Glucosamine [periplasm]
   Genes: k141_1087_37 or k141_1331_12 or k141_1497_62 or k141_872_9

130. Gamma-butyrobetaine transport via diffusion (extracellular to periplasm)
   Gamma-butyrobetaine [extracellular space] ⇌ Gamma-butyrobetaine [periplasm]
   Genes: k141_1087_37 or k141_1331_12 or k141_1497_62 or k141_872_9

131. GDP transport via diffusion (extracellular to periplasm)
   GDP [extracellular space] ⇌ GDP [periplasm]
   Genes: k141_1087_37 or k141_1331_12 or k141_1497_62 or k141_872_9

132. D-gluconate transport via diffusion (extracellular to periplasm)
   D-Gluconate [extracellular space] ⇌ D-Gluconate [periplasm]
   Genes: k141_1087_37 or k141_1331_12 or k141_1497_62 or k141_872_9

133. D-glucarate transport via diffusion (extracellular to periplasm)
   D-Glucarate [extracellular space] ⇌ D-Glucarate [periplasm]
   Genes: k141_1087_37 or k141_1331_12 or k141_1497_62 or k141_872_9

134. D-glucuronate 1-phosphate transport via diffusion (extracellular to periplasm)
   D-Glucuronate 1-phosphate [extracellular space] ⇌ D-Glucuronate 1-phosphate [periplasm]
   Genes: k141_1087_37 or k141_1331_12 or k141_1497_62 or k141_872_9

135. D-glucuronat transport via diffusion (extracellular to periplasm)
   D-Glucuronate [extracellular space] ⇌ D-Glucuronate [periplasm]
   Genes: k141_1087_37 or k141_1331_12 or k141_1497_62 or k141_872_9

136. Glucose transport via diffusion (extracellular to periplasm)
   D-Glucose [extracellular space] ⇌ D-Glucose [periplasm]
   Genes: k141_1087_37 or k141_1331_12 or k141_1497_62 or k141_872_9

137. L-glutamine transport via diffusion (extracellular to periplasm)
   L-Glutamine [extracellular space] ⇌ L-Glutamine [periplasm]
   Genes: k141_1087_37 or k141_1331_12 or k141_1497_62 or k141_872_9

138. L-glutamate transport via diffusion (extracellular to periplasm)
   L-Glutamate [extracellular space] ⇌ L-Glutamate [periplasm]
   Genes: k141_1087_37 or k141_1331_12 or k141_1497_62 or k141_872_9